Tyrosine Tryptophan and Phenylalanine Metabolism in Lactococcus cremoris subsp. cremoris MG1363
Subsystem of Model Exported from COBRA Toolbox (NiravBhattLab/Agenti_AI_for_COBRA), a genome-scale metabolic model of Lactococcus cremoris subsp. cremoris MG1363. It holds 3 reactions.

reaction | equation | compartment | EC | gene rule | PMID
DAHPS: 3 deoxy D arabino heptulosonate 7 phosphate synthetase | D Erythrose 4 phosphate + H2O + Phosphoenolpyruvate → 2 Dehydro 3 deoxy D arabino heptonate 7 phosphate + Phosphate | cytoplasm | - | - | -
DHQD: 3 dehydroquinate dehydratase | 3_Dehydroquinate ⇌ 3_Dehydroshikimate + H2O | cytoplasm | - | - | -
SHK3D: shikimate dehdrogenase | 3_Dehydroshikimate + H + Nicotinamide adenine dinucleotide phosphate reduced ⇌ Nicotinamide adenine dinucleotide phosphate + Shikimate | cytoplasm | - | - | -